One subsystem of Results_151012_ethanol_0.25_iMM904_NADcorrected_1127_FTHFLm_YPEtoh_g_m_n_c (tlawrence3/Tasmanian-Devil), a genome-scale metabolic model of Saccharomyces cerevisiae S288C: 8 reactions and 10 genes.
The model file names no subsystems; reactions are grouped by the subsystem or pathway that their identifiers have in BiGG, VMH, KEGG or MetaCyc, so a group may be only a fragment of its pathway.

1. Dihydroneopterin aldolase
   Dihydroneopterin -> 2 Amino 4 hydroxy 6 hydroxymethyl 7 8 dihydropteridine + Glycolaldehyde  (mitochondrion)
   Genes: FOL1 [YNL256W]

2. Dihydropteroate synthase  mitochondrial
   2 Amino 4 hydroxy 6 hydroxymethyl 7 8 dihydropteridine + 4_Aminobenzoate -> Dihydropteroate  (mitochondrion)
   Genes: FOL1 [YNL256W]

3. Formate-tetrahydrofolate ligase, EC 6.3.4.3
   Formate + 5 6 7 8 Tetrahydrofolate -> 10_Formyltetrahydrofolate  (cytosol)
   Genes: ADE3 [YGR204W]

4. Methenyltetrahydrofolate cyclohydrolase, EC 1.5.1.15, 3.5.4.9
   5 10 Methenyltetrahydrofolate <-> 10_Formyltetrahydrofolate  (cytosol)
   Genes: ADE3 [YGR204W]

5. Methylenetetrahydrofolate dehydrogenase  NAD, EC 1.5.1.15
   5 10 Methylenetetrahydrofolate -> 5 10 Methenyltetrahydrofolate  (cytosol)
   Genes: MTD1 [YKR080W]

6. 5 10 methylenetetrahydrofolatereductase  NADPH, EC 1.5.1.20
   5 10 Methylenetetrahydrofolate -> 5_Methyltetrahydrofolate  (cytosol)
   Genes: MET12 [YPL023C] or MET13 [YGL125W]

7. 5 formethyltetrahydrofolate cyclo ligase  mitochondrial, EC 6.3.3.2
   5_Formyltetrahydrofolate -> 5 10 Methenyltetrahydrofolate  (mitochondrion)

8. Tetrahydrofolate aminomethyltransferase  mitochondrial, EC 2.1.2.10
   5 10 Methenyltetrahydrofolate -> 5_Formyltetrahydrofolate  (mitochondrion)
   Genes: GCV1 [YDR019C] and GCV2 [YMR189W] and GCV3 [YAL044C] and (PDB1 [YBR221C] and PDA1 [YER178W])

Genes: FOL1, ADE3, MTD1, MET12, MET13, GCV1, GCV2, GCV3, PDB1, PDA1

Subsystem: Folate Metabolism